Pyrimidine metabolism in Bacteroidales bacterium UBA1180
Subsystem of 1950381.0 (lanl/friendlyNets), a genome-scale metabolic model of Bacteroidales bacterium UBA1180. It holds 46 reactions and 20 genes.
The model file names no subsystems; reactions are grouped by the subsystem or pathway that their identifiers have in BiGG, VMH, KEGG or MetaCyc, so a group may be only a fragment of its pathway.

- ATP + CMP + H+ <=> ADP + CDP in the cytosol. ATP:CMP phosphotransferase (EC 2.7.4.14, 2.7.4.25), encoded by MDA3823720.1.
- ATP + CDP => ADP + CTP in the cytosol. ATP:CDP phosphotransferase (EC 2.7.4.6), no gene assigned.
- H2O + CTP + H+ => NH3 + UTP in the cytosol. CTP aminohydrolase (EC 3.5.4.13), encoded by MDA3821865.1.
- H2O + UTP => PPi + 2 H+ + UMP in the cytosol. Uridine triphosphate pyrophosphohydrolase (EC 3.6.1.19, 3.6.1.8), encoded by MDA3821588.1.
- dATP + Uridine <=> dADP + H+ + UMP in the cytosol. dATP:uridine 5'-phosphotransferase (EC 2.7.1.48), encoded by MDA3821784.1.
- H2O + UMP => Phosphate + Uridine in the cytosol. Uridine 5'-monophosphate phosphohydrolase (EC 3.1.3.5), encoded by MDA3823972.1 or MDA3823468.1.
- Uridine + TTP => H+ + UMP + dTDP in the cytosol. dTTP:uridine 5'-phosphotransferase (EC 2.7.1.48), encoded by MDA3821784.1.
- dGTP + Uridine <=> H+ + UMP + dGDP in the cytosol. dGTP:uridine 5'-phosphotransferase (EC 2.7.1.48), encoded by MDA3821784.1.
- ATP + H+ + UMP <=> ADP + UDP in the cytosol. ATP:UMP phosphotransferase (EC 2.7.4.14, 2.7.4.22, 2.7.4.4), encoded by MDA3822902.1.
- Uridine + dCTP <=> H+ + UMP + dCDP in the cytosol. dCTP:uridine 5'-phosphotransferase (EC 2.7.1.48), encoded by MDA3821784.1.
- Uridine + dUTP <=> H+ + UMP + dUDP in the cytosol. dUTP:uridine 5'-phosphotransferase (EC 2.7.1.48), encoded by MDA3821784.1.
- ITP + Uridine <=> IDP + H+ + UMP in the cytosol. ITP:uridine 5'-phosphotransferase (EC 2.7.1.48), encoded by MDA3821784.1.
- dUTP + Cytidine <=> dUDP + CMP + H+ in the cytosol. dUTP:cytidine 5'-phosphotransferase (EC 2.7.1.48), encoded by MDA3821784.1.
- dCMP + ATP + H+ <=> dCDP + ADP in the cytosol. ATP:dCMP phosphotransferase (EC 2.7.4.14, 2.7.4.25), encoded by MDA3823720.1.
- dCTP + Cytidine <=> CMP + H+ + dCDP in the cytosol. dCTP:cytidine 5'-phosphotransferase (EC 2.7.1.48), encoded by MDA3821784.1.
- dGTP + Cytidine <=> CMP + H+ + dGDP in the cytosol. dGTP:cytidine 5'-phosphotransferase (EC 2.7.1.48), encoded by MDA3821784.1.
- ATP + dTDP => ADP + TTP in the cytosol. ATP:dTDP phosphotransferase (EC 2.7.4.6), no gene assigned.
- TTP + Cytidine => CMP + H+ + dTDP in the cytosol. dTTP:cytidine 5'-phosphotransferase (EC 2.7.1.48), encoded by MDA3821784.1.
- UTP + Uridine => UDP + H+ + UMP in the cytosol. UTP:uridine 5'-phosphotransferase (EC 2.7.1.48), encoded by MDA3821784.1.
- GTP + Uridine => GDP + H+ + UMP in the cytosol. GTP:uridine 5'-phosphotransferase (EC 2.7.1.48), encoded by MDA3821784.1.
- ATP + Uridine => ADP + H+ + UMP in the cytosol. ATP:uridine 5'-phosphotransferase (EC 2.7.1.48), encoded by MDA3821784.1.
- dATP + Cytidine <=> CMP + H+ + dADP in the cytosol. dATP:cytidine 5'-phosphotransferase (EC 2.7.1.48), encoded by MDA3821784.1.
- H2O + ATP + L-Glutamine + UTP => ADP + Phosphate + L-Glutamate + CTP + 2 H+ in the cytosol. UTP:L-glutamine amido-ligase (ADP-forming) (EC 6.3.4.2), encoded by MDA3824074.1.
- H2O + CTP => PPi + CMP + 2 H+ in the cytosol. CTP diphosphohydrolase (diphosphate-forming) (EC 3.6.1.-, 3.6.1.65, 3.6.1.8), encoded by MDA3821588.1.
- ATP + NH3 + UTP => ADP + Phosphate + CTP + 2 H+ in the cytosol. UTP:ammonia ligase(ADP-forming) (EC 6.3.4.2), encoded by MDA3824074.1.
- UTP + Cytidine => UDP + CMP + H+ in the cytosol. UTP:cytidine 5'-phosphotransferase (EC 2.7.1.48), encoded by MDA3821784.1.
- Orotidylic acid + H+ => UMP + CO2 in the cytosol. orotidine-5'-phosphate carboxy-lyase (UMP-forming) (EC 4.1.1.23), encoded by MDA3823081.1.
- H2O + S-Dihydroorotate <=> N-Carbamoyl-L-aspartate + H+ in the cytosol. (S)-Dihydroorotate amidohydrolase (EC 3.5.2.3), encoded by MDA3823709.1.
- H2O + CMP => Phosphate + Cytidine in the cytosol. Cytidine-5'-monophosphate phosphohydrolase (EC 3.1.3.5, 3.1.3.91), encoded by MDA3823468.1 or MDA3823972.1.
- GTP + Cytidine => GDP + CMP + H+ in the cytosol. GTP:cytidine 5'-phosphotransferase (EC 2.7.1.-, 2.7.1.48), encoded by MDA3821784.1.
- ATP + Cytidine => ADP + CMP + H+ in the cytosol. ATP:cytidine 5'-phosphotransferase (EC 2.7.1.-, 2.7.1.213, 2.7.1.48), encoded by MDA3821784.1.
- H2O + 2 ATP + L-Glutamine + H2CO3 => 2 ADP + Phosphate + L-Glutamate + 2 H+ + Carbamoylphosphate in the cytosol. hydrogen-carbonate:L-glutamine amido-ligase (ADP-forming, carbamate-phosphorylating) (EC 6.3.5.5), encoded by (MDA3821499.1 or MDA3823708.1) and MDA3824177.1.
- L-Aspartate + Carbamoylphosphate => Phosphate + H+ + N-Carbamoyl-L-aspartate in the cytosol. Carbamoyl-phosphate:L-aspartate carbamoyltransferase (EC 2.1.3.2), encoded by MDA3821112.1.
- H2O + H+ + dCTP => NH3 + dUTP in the cytosol. dCTP aminohydrolase (EC 3.5.4.13), encoded by MDA3821865.1.
- H2O + dUTP => PPi + 2 H+ + dUMP in the cytosol. dUTP nucleotidohydrolase (EC 3.6.1.19, 3.6.1.23), encoded by MDA3822974.1.
- H2O + dUMP => Phosphate + Deoxyuridine in the cytosol. 2'-Deoxyuridine 5'-monophosphate phosphohydrolase (EC 3.1.3.5), encoded by MDA3823972.1 or MDA3823468.1 or MDA3823972.1.
- Phosphate + Deoxyuridine <=> Uracil + deoxyribose-1-phosphate in the cytosol. deoxyuridine:orthophosphate 2-deoxy-D-ribosyltransferase (EC 2.4.2.1, 2.4.2.23, 2.4.2.3), encoded by MDA3821671.1.
- Uracil + PRPP => PPi + H+ + UMP in the cytosol. UMP:diphosphate phospho-alpha-D-ribosyltransferase (EC 2.4.2.9), encoded by MDA3821113.1 and MDA3823809.1.
- NADPH + H+ + trdox <=> NADP + trdrd in the cytosol. NADPH:oxidized-thioredoxin oxidoreductase (EC 1.6.4.5, 1.8.1.9), encoded by MDA3821547.1.
- ATP + UDP => ADP + UTP in the cytosol. ATP:UDP phosphotransferase (EC 2.7.4.6), no gene assigned.
- H2O + dCMP => Deoxycytidine + Phosphate in the cytosol. 2'-Deoxycytidine 5'-monophosphate phosphohydrolase (EC 3.1.3.-, 3.1.3.5), encoded by MDA3823972.1 or MDA3823468.1.
- ATP + Deoxycytidine => ADP + H+ + dCMP in the cytosol. ATP:deoxycitidine 5'-phosphotransferase (EC 2.7.1.145, 2.7.1.74), no gene assigned.
- H2O + H+ + dCMP => dUMP + NH3 in the cytosol. dCMP aminohydrolase (EC 3.5.4.12), encoded by MDA3821152.1.
- dTMP + H2O => Phosphate + Thymidine in the cytosol. Thymidylate 5'-phosphohydrolase (EC 3.1.3.35, 3.1.3.5), encoded by MDA3823972.1 or MDA3823468.1.
- ATP + Thymidine => ADP + H+ + dTMP in the cytosol. ATP:thymidine 5'-phosphotransferase (EC 2.7.1.21), no gene assigned.
- ATP + H+ + dTMP => ADP + dTDP in the cytosol. ATP:dTMP phosphotransferase (EC 2.7.4.12, 2.7.4.13, 2.7.4.9), no gene assigned.

Genes: MDA3823720.1, MDA3821784.1, MDA3823972.1, MDA3823468.1, MDA3823081.1, MDA3821152.1, MDA3823709.1, MDA3821588.1, MDA3821113.1, MDA3823809.1, MDA3824074.1, MDA3821112.1, MDA3821865.1, MDA3821499.1, MDA3823708.1, MDA3824177.1, MDA3822902.1, MDA3821671.1, MDA3822974.1, MDA3821547.1